Methylglyoxal Metabolism in Klebsiella pneumoniae subsp. pneumoniae MGH 78578
Subsystem of Published model iYL1228, a genome-scale metabolic model of Klebsiella pneumoniae subsp. pneumoniae MGH 78578. It holds 5 reactions and 8 genes.
The model file names no subsystems; reactions are grouped by the subsystem or pathway that their identifiers have in BiGG, VMH, KEGG or MetaCyc, so a group may be only a fragment of its pathway.

1. methylglyoxal synthase, EC 4.2.3.3
   Dihydroxyacetone phosphate -> Methylglyoxal + Phosphate  (cytoplasm)
   Genes: KPN_00992

2. aldose reductase (methylglyoxal), EC 1.1.1, 1.1.1.-
   H+ + Methylglyoxal + Nicotinamide adenine dinucleotide phosphate - reduced -> Acetol + Nicotinamide adenine dinucleotide phosphate  (cytoplasm)
   Genes: KPN_01195 or KPN_02741 or KPN_00221 or KPN_03432

3. D-Lactaldehyde:NAD+ 1-oxidoreductase, EC 1.1.1.78, 1.1.1.79
   H+ + Methylglyoxal + Nicotinamide adenine dinucleotide - reduced -> D-Lactaldehyde + Nicotinamide adenine dinucleotide  (cytoplasm)
   Genes: KPN_04241

4. lactoylglutathione lyase, EC 4.4.1.5
   Reduced glutathione + Methylglyoxal -> (R)-S-Lactoylglutathione  (cytoplasm)
   Genes: KPN_01990

5. hydroxyacylglutathione hydrolase, EC 3.1.2.6
   H2O + (R)-S-Lactoylglutathione -> Reduced glutathione + H+ + D-Lactate  (cytoplasm)
   Genes: KPN_00227

Genes: KPN_01195, KPN_02741, KPN_00221, KPN_03432, KPN_00227, KPN_04241, KPN_01990, KPN_00992